cholesterol degradation to androstenedione II (cholesterol dehydrogenase) in an organism or community that the file does not name
Subsystem of MAGs_co_8030 (ParkinsonLab/ChickenGIT_modeling), a genome-scale metabolic model of an organism or community that the file does not name. It holds 3 reactions and 1 gene.

1. 3alpha,7alpha,12alpha-trihydroxy-5beta-cholanoyl-CoA:propanoyl-CoA C-acyltransferase (rxn02639_c0), EC 2.3.1.176, 2.3.1.154
   Propionyl-CoA + Choloyl-CoA <-> CoA + 3alpha,7alpha,12alpha-Trihydroxy-5beta-24-oxocholestanoyl-CoA  (cytosol)
   Genes: MAGs_co_8030_fna53_2478_1336

2. 4,8,12-Trimethyltridecanoyl-CoA:propanoyl-CoA C2-4,8,12-trimethyltridecanoyltransferase (rxn03636_c0), EC 2.3.1.176, 2.3.1.154
   Propionyl-CoA + 4,8,12-Trimethyltridecanoyl-CoA <-> CoA + 3-Oxopristanoyl-CoA  (cytosol)
   Genes: MAGs_co_8030_fna53_2478_1336

3. Propanoyl-CoA:acetyl-CoA C-acyltransferase (rxn14138_c0), EC 2.3.1.176, 2.3.1.154
   Propionyl-CoA + Chenodeoxycholoyl-CoA <-> CoA + 3alpha,7alpha-Dihydroxy-5beta-24-oxocholestanoyl-CoA  (cytosol)
   Genes: MAGs_co_8030_fna53_2478_1336